Lactobacillus plantarum strain TL2766 (Tjmoutinho/Lactobacillus): Phenylalanine metabolism
Organism: Lactiplantibacillus plantarum
3 reactions and 4 genes.
The model file names no subsystems; reactions are grouped by the subsystem or pathway that their identifiers have in BiGG, VMH, KEGG or MetaCyc, so a group may be only a fragment of its pathway.

- H2O + H+ + 2-Phenylacetamide <=> NH3 + PACT in the cytosol. 2-phenylacetamide amidohydrolase (EC 3.5.1.4), encoded by 1590_._270_._peg_._1065.
- NAD + CoA + Acetaldehyde <=> NADH + Acetyl-CoA + H+ in the cytosol. acetaldehyde:NAD+ oxidoreductase (CoA-acetylating) (EC 1.2.1.10), encoded by 1590_._270_._peg_._1129 or 1590_._270_._peg_._2299.
- 2-Oxoglutarate + L-Phenylalanine <=> L-Glutamate + Phenylpyruvate in the cytosol. L-Phenylalanine:2-oxoglutarate aminotransferase (EC 2.6.1.1, 2.6.1.5, 2.6.1.57), encoded by 1590_._270_._peg_._2707.

Genes: 1590_._270_._peg_._1065, 1590_._270_._peg_._1129, 1590_._270_._peg_._2299, 1590_._270_._peg_._2707